One subsystem of 868129.3 (emmamglass/bacterialvaginosis_interactions), a genome-scale metabolic model of Prevotella bivia DSM 20514: 6 reactions and 3 genes.
The model file names no subsystems; reactions are grouped by the subsystem or pathway that their identifiers have in BiGG, VMH, KEGG or MetaCyc, so a group may be only a fragment of its pathway.
The model names genes by KEGG entries, such as mtai:Mtai_v1c03880. These are probably homologs, not this organism's own genes.

reaction | equation | compartment | EC | gene rule | PMID
4-carboxymethylenebut-2-en-4-olide lactonohydrolase | trans-4-Carboxymethylenebut-2-en-4-olide + H2O <=> Maleylacetate + H+ | cytosol | 3.1.1.45 | mtai:Mtai_v1c03880 or thc:TCCBUS3UF1_17280 | -
4-Carboxymethylenebut-2-en-4-olide lactonohydrolase | 4-Carboxymethylenebut-2-en-4-olide + H2O <=> H+ + Maleylacetate | cytosol | 3.1.1.45 | mtai:Mtai_v1c03880 or thc:TCCBUS3UF1_17280 | -
4-carboxymethylenebut-2-en-4-olide lactonohydrolase | 2,5-Dichloro-carboxymethylenebut-2-en-4-olide + H2O => 2,5-Dichloro-4-oxohex-2-enedioate + H+ | cytosol | 3.1.1.45 | mtai:Mtai_v1c03880 or thc:TCCBUS3UF1_17280 | -
2,3,5-trichlorodienelactone lactonohydrolase | 2,3,5-Trichlorodienelactone + H2O => 2,3,5-Trichloromaleylacetate + H+ | cytosol | 3.1.1.45 | mtai:Mtai_v1c03880 or thc:TCCBUS3UF1_17280 | -
Protoanemonin lactonohydrolase | Protoanemonin + H2O <=> cis-Acetylacrylate + H+ | cytosol | 3.1.1.45 | mtai:Mtai_v1c03880 or thc:TCCBUS3UF1_17280 | -
rxn03706 | 4-Chlorocatechol + O2 => 5-Chloro-2-hydroxymuconic semialdehyde + H+ | cytosol | 1.13.11.2 | sdj:NCTC13534_00262 | -

Genes: mtai:Mtai_v1c03880, thc:TCCBUS3UF1_17280, sdj:NCTC13534_00262

Subsystem: Chlorocyclohexane and chlorobenzene degradation